Cysteine and methionine metabolism in Homo sapiens
Subsystem of blankName (saracardoso/Metabolic_Models), a genome-scale metabolic model of Homo sapiens. It holds 40 reactions and 39 genes.

1. MAR03877, EC 3.3.1.1
   H2O + SAH -> adenosine + homocysteine  (cytosol)
   Genes: AHCY or AHCYL2 or AHCYL1
   Evidence: PMID 8093102
   KEGG R00192; MetaNetX MNXR95492

2. MAR03879, EC 4.2.1.22
   homocysteine + serine -> H2O + L-cystathionine  (cytosol)
   Genes: CBS
   Evidence: PMID 681363
   Rhea 10113, 10112; KEGG R01290; MetaNetX MNXR97019

3. MAR03881, EC 4.4.1.1
   H2O + L-cystathionine -> 2-oxobutyrate + cysteine + H+ + NH3  (cytosol)
   Genes: CTH
   Evidence: PMID 10212249, 629532
   Rhea 14006, 14005; KEGG R01001; MetaNetX MNXR97012

4. MAR03912, EC 2.6.1.1, 2.6.1.3
   AKG + cysteine <-> glutamate + mercaptopyruvate  (cytosol)
   Genes: GOT1 or GOT2
   Evidence: PMID 7426616, 7719646
   KEGG R00895; MetaNetX MNXR96990

5. MAR05391, EC 2.6.1.5
   4-methylthio-2-oxobutanoic acid + glutamate -> AKG + methionine  (cytosol)
   Genes: TAT
   KEGG R07396; MetaNetX MNXR95923

6. MAR08066, EC 2.6.1.1, 2.6.1.3
   3-sulfopyruvate + glutamate <-> AKG + L-cysteate  (cytosol)
   Genes: GOT1 or GOT2
   KEGG R02433; MetaNetX MNXR95161

7. MAR03875, EC 2.5.1.6
   ATP + H2O + methionine -> Pi + PPi + SAM  (cytosol)
   Genes: MAT2B or MAT1A or MAT2A
   Evidence: PMID 7213623
   KEGG R00177; MetaNetX MNXR101407

8. MAR05390, EC 1.4.3.2
   H2O + methionine + O2 -> 4-methylthio-2-oxobutanoic acid + H+ + H2O2 + NH3  (cytosol)
   Genes: IL4I1
   KEGG R00648; MetaNetX MNXR101478

9. Methionine Transaminase, EC 3.1.1.3
   methionine + pyruvate -> alanine + 4-Methyl-Thio-Oxo-Butyrate  (cytosol)
   Evidence: PMID 1770796, 3689352, 7848263, 619045 Closed in the default model.

10. Methionine Decarboxylase, EC 3.1.1.3
   H+ + 4-Methyl-Thio-Oxo-Butyrate -> CO2 + 3-Methyl-Thio-Propionate  (cytosol)
   Evidence: PMID 100496, 619045 Closed in the default model.

11. MAR03928, EC 2.8.1.2
   H+ + mercaptopyruvate + sulfite -> H2S2O3 + pyruvate  (cytosol)
   Genes: MPST or TST
   Evidence: PMID 1953758, 851908
   KEGG R03105; MetaNetX MNXR105354, MNXR107950

12. L-Cysteine L-Homocysteine-Lyase (Deaminating), EC 4.4.1.1
   cysteine + H2O <-> H+ + H2S + NH4+ + pyruvate  (cytosol)
   Genes: CTH
   Evidence: PMID 10212249, 629532
   MetaNetX MNXR105313

13. MAR04323, EC 4.2.1.22
   H+ + H2S + serine -> cysteine + H2O  (cytosol)
   Genes: CBS
   Evidence: PMID 681363
   KEGG R00891; MetaNetX MNXR105314, MNXR96986 Closed in the default model.

14. MAR03996, EC 1.8.1.6
   cystine + H+ + NADH <-> 2 cysteine + NAD+  (cytosol)
   KEGG R00892; MetaNetX MNXR106737

15. MAR04302, EC 4.4.1.1, 4.4.1.8
   cysteine + H2O -> 2 H+ + H2S + NH3 + pyruvate  (cytosol)
   Genes: CTH
   Evidence: PMID 10212249, 629532
   KEGG R00782; MetaNetX MNXR105313, MNXR96994

16. MAR08685
   3-mercaptolactate + cysteine + NAD+ -> 3-mercaptolactate-cysteine-disulfide + H+ + NADH  (cytosol)
   MetaNetX MNXR101418 Closed in the default model.

17. Formation of Sulfocysteine
   cysteine + H+ + sulfite -> S-Sulfo-L-Cysteine  (cytosol)
   Evidence: PMID 2621485
   MetaNetX MNXR104355 Closed in the default model.

18. MAR06515, EC 2.8.1.2
   mercaptopyruvate + sulfite -> pyruvate + thiosulfate  (cytosol)
   Genes: MPST or TST
   KEGG R03105; MetaNetX MNXR107950

19. MAR06518, EC 2.8.1.2
   hydrogen-cyanide + mercaptopyruvate -> H+ + pyruvate + thiocyanate  (cytosol)
   Genes: MPST or TST
   KEGG R03106; MetaNetX MNXR101422

20. MAR03917, EC 2.1.1.13
   5-methyl-THF + homocysteine -> H+ + methionine + THF  (cytosol)
   Genes: MTR
   Evidence: PMID 7961628, 9013615
   KEGG R00946; MetaNetX MNXR101481

21. MAR03920, EC 3.1.1.2
   H2O + homocysteine-thiolactone <-> H+ + homocysteine  (cytosol)
   Genes: PON1 or PON3 or PON2
   Evidence: PMID 12234471, 11226414
   MetaNetX MNXR103581

22. Formation of Homocystine
   2 GSH + L-Homocystine <-> GSSG + 2 homocysteine  (cytosol)
   Evidence: PMID 6808450, 24302617

23. MAR03919, EC 3.5.1.14
   H2O + N-acetylmethionine -> acetate + methionine  (cytosol)
   Genes: ABHD14A-ACY1 or ACY1
   Evidence: PMID 9518469
   MetaNetX MNXR103709 Closed in the default model.

24. MAR03995, EC 1.8.1.9
   cystine + H+ + NADPH -> 2 cysteine + NADP+  (cytosol)
   Genes: ATG9B or TXNRD2 or TXNRD3 or TXNRD1
   Evidence: PMID 18042542
   KEGG R00116; MetaNetX MNXR105303 Closed in the default model.

25. MAR05381
   PAPS + thioredoxin -> 2 H+ + oxidized thioredoxin + PAP + sulfite  (cytosol)
   Genes: SULT1A3
   KEGG R02021; MetaNetX MNXR102376 Closed in the default model.

26. MAR05385, EC 5.3.1.23
   methylthioribose-1p -> S-methyl-5-thio-D-ribulose-1-phosphate  (cytosol)
   Genes: MRI1
   Rhea 19990, 19989; KEGG R04420; MetaNetX MNXR101759

27. MAR05386, EC 4.2.1.109
   S-methyl-5-thio-D-ribulose-1-phosphate -> 2,3-diketo-5-methylthiopentyl-1-phosphate + H2O  (cytosol)
   Genes: APIP
   KEGG R07392; MetaNetX MNXR101445

28. Acireductone Synthase, EC 3.1.3.77
   2,3-diketo-5-methylthiopentyl-1-phosphate + H2O -> 1,2-dihydroxy-5-(methylthio)pent-1-en-3-one + Pi  (cytosol)
   Genes: ENOPH1
   Evidence: PMID 21749716
   KEGG R07395; MetaNetX MNXR126089

29. Acireductone Dixoygenase 1, EC 1.13.11.54
   1,2-dihydroxy-5-(methylthio)pent-1-en-3-one + O2 -> 4-methylthio-2-oxobutanoic acid + formate + 2 H+  (cytosol)
   Genes: ADI1
   Evidence: PMID 21749716
   Rhea 24505, 24504; KEGG R07364; MetaNetX MNXR95227

30. MAR05418, EC 2.3.1.1
   CoA + H+ + N-acetylmethionine -> acetyl-CoA + methionine  (mitochondria)
   Genes: NAGS
   Evidence: PMID 12594532, 12459178
   MetaNetX MNXR103591 Closed in the default model.

31. MAR05419, EC 2.3.1.1
   CoA + H+ + N-acetyl-L-cysteine <-> acetyl-CoA + cysteine  (mitochondria)
   Genes: NAGS
   Evidence: PMID 8898873, 7126172
   MetaNetX MNXR103637

32. MAR06519, EC 1.1.1.27
   3-mercaptolactate + NAD+ -> H+ + mercaptopyruvate + NADH  (cytosol)
   Genes: LDHB or UEVLD or LDHC or LDHAL6A or LDHAL6B
   KEGG R03104; MetaNetX MNXR107949 Closed in the default model.

33. MAR06520, EC 2.8.1.1
   hydrogen-cyanide + thiosulfate <-> H+ + sulfite + thiocyanate  (mitochondria)
   Genes: MPST or TST
   Evidence: PMID 1953758, 9070219
   KEGG R01931; MetaNetX MNXR96956

34. MAR04189, EC 1.8.3.1
   H2O + O2 + sulfite -> H2O2 + sulfate  (mitochondria)
   Genes: SUOX
   Evidence: PMID 12763039, 16475804, 17459792
   Rhea 24601, 24600; KEGG R00533; MetaNetX MNXR104649 Closed in the default model.

35. MAR08062
   dehydroalanine + NADPH + PAPS -> L-cysteate + NADP+ + PAP  (cytosol)
   Genes: SULT1A3
   MetaNetX MNXR94779 Closed in the default model.

36. MAR08068, EC 1.1.1.37
   (S)-3-sulfolactate + NAD+ <-> 3-sulfopyruvate + H+ + NADH  (cytosol)
   Genes: MDH1 or MDH1B
   Rhea 28197, 28194; KEGG R05693; MetaNetX MNXR104442

37. MAR08069, EC 1.1.1.37
   (S)-3-sulfolactate + NAD+ <-> 3-sulfopyruvate + H+ + NADH  (mitochondria)
   Genes: MDH2
   Rhea 28197, 28194; KEGG R05693; MetaNetX MNXR104442

38. MAR08067, EC 2.6.1.1, 2.6.1.3
   3-sulfopyruvate + glutamate <-> AKG + L-cysteate  (mitochondria)
   Genes: GOT2
   KEGG R02433; MetaNetX MNXR95161

39. MAR08682
   cystine + 2 GSH -> 2 cysteine + GSSG  (cytosol)
   MetaNetX MNXR97000 Closed in the default model.

40. Hypotaurine Oxidase, Extracellular
   O2 + 2 hypotaurine -> 2 taurine  (extracellular)
   MetaNetX MNXR100764 Closed in the default model.